D-Glutamine and D-glutamate metabolism in Lacticaseibacillus casei
Subsystem of Lactobacillus casei Lc-10 (Tjmoutinho/Lactobacillus), a genome-scale metabolic model of Lacticaseibacillus casei. It holds 3 reactions and 3 genes.
The model file names no subsystems; reactions are grouped by the subsystem or pathway that their identifiers have in BiGG, VMH, KEGG or MetaCyc, so a group may be only a fragment of its pathway.

1. glutamate racemase, EC 5.1.1.3
   L-Glutamate ⇌ D-Glutamate  (cytosol)
   Genes: 1051655_._5_._peg_._734 or 1051655_._5_._peg_._91

2. UDP-N-acetylmuramoyl-L-alanine:D-glutamate ligase(ADP-forming), EC 6.3.2.9
   ATP + D-Glutamate + UDP-N-acetylmuramoyl-L-alanine → ADP + Phosphate + H+ + UDP-N-acetylmuramoyl-L-alanyl-D-glutamate  (cytosol)
   Genes: 1051655_._5_._peg_._1269

3. UDP-N-acetylmuramate:L-alanine ligase (ADP-forming), EC 6.3.2.8
   ATP + L-Alanine + UDP-MurNAc → ADP + Phosphate + H+ + UDP-N-acetylmuramoyl-L-alanine  (cytosol)

Genes: 1051655_._5_._peg_._1269, 1051655_._5_._peg_._734, 1051655_._5_._peg_._91